Lreu_20_2 (Lactobacillus_reuteri_MM41A_GEM): Alternate Carbon Metabolism
Organism: Limosilactobacillus reuteri
52 reactions and 92 genes.
The model file names no subsystems; reactions are grouped by the subsystem or pathway that their identifiers have in BiGG, VMH, KEGG or MetaCyc, so a group may be only a fragment of its pathway.

1. Adenosine hydrolase (ADNUC), EC 3.2.2.1, 3.2.2.7, 3.2.2.8
   Adenosine + H2O -> Adenine + D-Ribose  (cytosol)
   Genes: LRLP16767_RS04970 or lp_2825_missing or LRLP16767_RS03830
   Rhea 18669, 18670; KEGG R01245; MetaNetX MNXR95459

2. Ribokinase (RBK), EC 2.7.1.15
   ATP + D-Ribose -> ADP + H+ + Alpha-D-Ribose 5-phosphate  (cytosol)
   Genes: ((LRLP16767_RS00780 or LRLP16767_RS07700) or (lp_3660_missing or lp_0500_missing or LRLP16767_RS07700)) or (LRLP16767_RS10130 or LRLP16767_RS00780)
   MetaNetX MNXR103431

3. Phosphopentomutase (PPM), EC 5.4.2.-, 5.4.2.2, 5.4.2.7
   Alpha-D-Ribose 1-phosphate <-> Alpha-D-Ribose 5-phosphate  (cytosol)
   Genes: LRLP16767_RS03780 or LRLP16767_RS06040
   MetaNetX MNXR103115

4. Ribose 5-phosphate phosphatase (R5PP)
   H2O + Alpha-D-Ribose 5-phosphate -> Phosphate + D-Ribose  (cytosol)
   Genes: b2293_missing or b2690_missing or LRLP16767_RS09390 or LRLP16767_RS00885 or LRLP16767_RS05805
   MetaNetX MNXR103410

5. Alcohol dehydrogenase (glycerol) (ALCD19), EC 1.1.1.21, 1.1.1.72
   D-Glyceraldehyde + H+ + NADH <-> Glycerol + NAD+  (cytosol)
   Genes: ((LRLP16767_RS04185 or (LRLP16767_RS00335 or LRLP16767_RS08635)) or (lp_2873_missing or LRLP16767_RS04185)) or (LRLP16767_RS06135 or LRLP16767_RS04185)
   Rhea 30027, 30028; KEGG R01036; MetaNetX MNXR95709

6. Glycerol dehydrogenase (GLYCDx), EC 1.1.1.6
   Glycerol + NAD+ -> Dihydroxyacetone + H+ + NADH  (cytosol)
   Genes: LRLP16767_RS02840
   Rhea 13769, 13770; KEGG R01034; MetaNetX MNXR100326

7. Dihydroxyacetone phosphotransferase (DHAPT), EC 2.7.1.121
   Dihydroxyacetone + Phosphoenolpyruvate -> Dihydroxyacetone phosphate + Pyruvate  (cytosol)
   Genes: ((LRLP16767_RS07975 and LLMG_RS01350_missing and LLMG_RS01335_missing and LLMG_RS01355_missing and LRLP16767_RS07355) or (b2415_missing and b1198_missing and b1200_missing and LRLP16767_RS07970 and b1199_missing)) or (((lp_0166_missing and lp_0169_missing) and lp_0170_missing and LRLP16767_RS07975 and LRLP16767_RS07355) or ((lp_0168_missing and lp_0169_missing) and lp_0170_missing and LRLP16767_RS07975 and LRLP16767_RS07355))
   Rhea 18381, 18382; KEGG R01012; MetaNetX MNXR97364

8. Alkaline phosphatase (ALKP), EC 3.1.3.-, 3.1.3.1, 3.1.3.2
   Dihydroxyacetone phosphate + H2O -> Dihydroxyacetone + Phosphate  (cytosol)
   Genes: LRLP16767_RS01430 or LRLP16767_RS02835
   Rhea 51728, 51729; KEGG R01010; MetaNetX MNXR95764

9. Glycerol-3-phosphate dehydrogenase (NADP) (G3PD2), EC 1.1.1.94
   Glycerol 3-phosphate + NADP+ <-> Dihydroxyacetone phosphate + H+ + NADPH  (cytosol)
   Genes: LRLP16767_RS06120
   Rhea 11096, 11097; KEGG R00844; MetaNetX MNXR99877

10. Tagatose-bisphosphate aldolase (TGBPA), EC 4.1.2.40
   D-Tagatose 1,6-biphosphate <-> Dihydroxyacetone phosphate + Glyceraldehyde 3-phosphate  (cytosol)
   Genes: (b3132_missing and LRLP16767_RS06620) or (b2095_missing and b2096_missing)
   Rhea 22948, 22949; KEGG R01069; MetaNetX MNXR104798

11. Glycerol kinase (GLYK), EC 2.7.1.30
   ATP + Glycerol -> ADP + Glycerol 3-phosphate + H+  (cytosol)
   Genes: (LLMG_RS05335_missing or LRLP16767_RS01935) or (lp_0834_missing or LRLP16767_RS01935)
   Rhea 21644, 21645; KEGG R00847; MetaNetX MNXR100348

12. Glycerol-3-phosphatase (G3PT), EC 3.1.3.21
   Glycerol 3-phosphate + H2O -> Glycerol + Phosphate  (cytosol)
   Genes: LRLP16767_RS09390 or LRLP16767_RS00885
   KEGG R00841; MetaNetX MNXR99894

13. Cytidine hydrolase (CYTDH), EC 3.2.2.3, 3.2.2.8
   Cytidine + H2O -> Cytosine + D-Ribose  (cytosol)
   Genes: LRLP16767_RS00720 or b2162_missing or LRLP16767_RS03830
   Rhea 27958, 27959; KEGG R02137; MetaNetX MNXR97040

14. 2,5-diketo-D-gluconate reductase (DKGLCNR1)
   2,5-diketo-D-gluconate + H+ + NADPH -> 2-Dehydro-L-gulonate + NADP+  (cytosol)
   Genes: (LRLP16767_RS06830 or b0207_missing) or (LRLP16767_RS06830 or LAR_RS09450_missing or LRLP16767_RS06005 or LAR_RS04980_missing)
   MetaNetX MNXR97489

15. 2,5-diketo-D-gluconate reductase (NADH) (DKGLCNR2x)
   2,5-diketo-D-gluconate + H+ + NADH -> 5-Dehydro-D-gluconate + NAD+  (cytosol)
   Genes: LRLP16767_RS06830 or LAR_RS09450_missing or LRLP16767_RS06005 or LAR_RS04980_missing
   Rhea 30103, 30104; MetaNetX MNXR97490

16. 2,5-diketo-D-gluconate reductase (NADPH) (DKGLCNR2y), EC 1.1.1.-, 1.1.1.215
   2,5-diketo-D-gluconate + H+ + NADPH -> 5-Dehydro-D-gluconate + NADP+  (cytosol)
   Genes: LRLP16767_RS06830 or LAR_RS09450_missing or LRLP16767_RS06005 or LAR_RS04980_missing
   Rhea 27634, 27635; KEGG R08879; MetaNetX MNXR97491

17. Deoxyribokinase (DRBK), EC 2.7.1.15
   ATP + Deoxyribose -> 2-Deoxy-D-ribose 5-phosphate + ADP + H+  (cytosol)
   Genes: (LRLP16767_RS00780 or (lp_0500_missing or LRLP16767_RS07700 or lp_3660_missing)) or (LRLP16767_RS10130 or LRLP16767_RS00780)
   KEGG R02750; MetaNetX MNXR97781

18. Deoxyribose-phosphate aldolase (DRPA), EC 4.1.2.4
   2-Deoxy-D-ribose 5-phosphate -> Acetaldehyde + Glyceraldehyde 3-phosphate  (cytosol)
   Genes: LRLP16767_RS03785
   Rhea 12821, 12822; KEGG R01066; MetaNetX MNXR97787

19. aldehyde dehydrogenase (acetaldehyde, NAD) (ALDD2x), EC 1.2.1.3, 1.2.1.5
   Acetaldehyde + H2O + NAD+ -> Acetate + 2 H+ + NADH  (cytosol)
   Genes: LRLP16767_RS08635
   Rhea 25294, 25295; KEGG R00710; MetaNetX MNXR95749

20. Phosphopentomutase 2 (deoxyribose) (PPM2), EC 5.4.2.7
   2-Deoxy-D-ribose 1-phosphate <-> 2-Deoxy-D-ribose 5-phosphate  (cytosol)
   Genes: LRLP16767_RS03780 or LRLP16767_RS06040
   Rhea 25205, 25206; KEGG R02749; MetaNetX MNXR103116

21. Erythrose-4-phosphate phosphatase (E4PP)
   D-Erythrose 4-phosphate + H2O -> D-erythrose + Phosphate  (cytosol)
   Genes: b3826_missing or b2293_missing or LRLP16767_RS09390 or b2690_missing or b1727_missing

22. D-fructose 1-phosphate phosphatase (F1PP)
   D-Fructose 1-phosphate + H2O -> D-Fructose + Phosphate  (cytosol)
   Genes: LRLP16767_RS09390 or b2690_missing or b2293_missing or LRLP16767_RS05805

23. Hexokinase (D-fructose:ATP) (HEX7), EC 2.7.1.1, 2.7.1.4
   ATP + D-Fructose -> ADP + D-Fructose 6-phosphate + H+  (cytosol)
   Genes: LRLP16767_RS04590
   KEGG R00867; MetaNetX MNXR100614

24. D-fructose 6-phosphate phosphatase (F6PP)
   D-Fructose 6-phosphate + H2O -> D-Fructose + Phosphate  (cytosol)
   Genes: b2293_missing or LRLP16767_RS05805 or LRLP16767_RS09390 or b2690_missing or b3826_missing
   MetaNetX MNXR99077

25. mannitol-1-phosphate 5-dehydrogenase (M1PD), EC 1.1.1.17
   D-Mannitol 1-phosphate + NAD+ <-> D-Fructose 6-phosphate + H+ + NADH  (cytosol)
   Genes: LRLP16767_RS05455
   Rhea 19661, 19662; KEGG R02703; MetaNetX MNXR101311

26. Glucosamine-6-phosphate deaminase (G6PDA), EC 3.5.99.6
   D-Glucosamine 6-phosphate + H2O -> D-Fructose 6-phosphate + Ammonium  (cytosol)
   Genes: LRLP16767_RS01045
   KEGG R00765; MetaNetX MNXR99905

27. a galactosidase melibiose (GALS3), EC 3.2.1.22
   H2O [cytosol] + Melibiose [default] -> D-Galactose [cytosol] + D-Glucose [cytosol]
   Genes: LRLP16767_RS04600

28. Galactokinase (GALKr), EC 2.7.1.6
   ATP + D-Galactose <-> ADP + Alpha-D-Galactose 1-phosphate + H+  (cytosol)
   Genes: LRLP16767_RS10450
   Rhea 13553, 13554; KEGG R01092; MetaNetX MNXR99985

29. D-glucose O-acetyltransferase (GLCATr), EC 2.3.1.79
   Acetyl-CoA + D-Glucose <-> 6-Acetyl-D-glucose + CoA  (cytosol)
   Genes: LRLP16767_RS09420
   MetaNetX MNXR100176

30. maltose phosphorylase (TREP)
   Phosphate + Trehalose <-> Beta D Glucose 1 phosphate + D-Glucose  (cytosol)
   Genes: LRLP16767_RS03315

31. Gamma-glutamyl-gamma-aminobutyric acid hydrolase (GGGABAH), EC 3.5.1.94
   Gamma-glutamyl-gamma aminobutyric acid + H2O -> 4-Aminobutanoate + L-Glutamate  (cytosol)
   Genes: LRLP16767_RS03355
   Rhea 19737, 19738; KEGG R07419; MetaNetX MNXR100114

32. Gluconokinase (GNK), EC 2.7.1.12
   ATP + D Gluconate -> 6-Phospho-D-gluconate + ADP + H+  (cytosol)
   Genes: LRLP16767_RS05345
   Rhea 19433, 19434; KEGG R01737; MetaNetX MNXR100390

33. B-galactosidase (LACZ), EC 3.2.1.108, 3.2.1.23
   H2O + Lactose -> D-Galactose + D-Glucose  (cytosol)
   Genes: (LRLP16767_RS08460 and LRLP16767_RS08465) or (LRLP16767_RS08465 or LRLP16767_RS05055)
   Rhea 10076, 10077; KEGG R01100, R06114; MetaNetX MNXR101000

34. Maltodextrin glucosidase (maltoheptaose) (MLTG5), EC 3.2.1.20
   H2O + Maltoheptaose -> D-Glucose + Maltohexaose  (cytosol)
   Genes: LRLP16767_RS04085
   MetaNetX MNXR101623

35. Maltodextrin glucosidase (maltohexaose) (MLTG4), EC 3.2.1.20
   H2O + Maltohexaose -> D-Glucose + Maltopentaose  (cytosol)
   Genes: LRLP16767_RS04085
   MetaNetX MNXR101622

36. Maltodextrin glucosidase (maltopentaose) (MLTG3), EC 3.2.1.20, 3.2.1.74
   H2O + Maltopentaose -> D-Glucose + Maltotetraose  (cytosol)
   Genes: LRLP16767_RS04085
   MetaNetX MNXR101621

37. Maltodextrin glucosidase (maltotetraose) (MLTG2)
   H2O + Maltotetraose -> D-Glucose + Maltotriose  (cytosol)
   Genes: LRLP16767_RS04085
   MetaNetX MNXR101620

38. Maltodextrin glucosidase (maltotriose) (MLTG1), EC 3.2.1.20
   H2O + Maltotriose -> D-Glucose + Maltose  (cytosol)
   Genes: LRLP16767_RS04085
   MetaNetX MNXR101619

39. Maltose O-acetyltransferase (MALTATr), EC 2.3.1.79
   Acetyl-CoA + Maltose <-> Acetyl-maltose + CoA  (cytosol)
   Genes: lp_2550_missing or lp_2878_missing or LRLP16767_RS09420
   KEGG R01556, R06251; MetaNetX MNXR101351

40. phosphoglycolate phosphatase (PGLYCP), EC 3.1.3.18
   2-Phosphoglycolate + H2O -> Glycolate + Phosphate  (cytosol)
   Genes: LRLP16767_RS05000
   Rhea 14369, 14370; KEGG R01334; MetaNetX MNXR102543

41. Phosphoglucomutase (PGMT), EC 5.4.2.2, 5.4.2.5, 5.4.2.8
   D-Glucose 1-phosphate <-> D-Glucose 6-phosphate  (cytosol)
   Genes: (LRLP16767_RS00805 or (b0688_missing or b2690_missing or LRLP16767_RS03320)) or LRLP16767_RS06440
   KEGG R08639; MetaNetX MNXR102548

42. phosphomannomutase (PMANM), EC 5.4.2.8
   D-Mannose 1-phosphate [default] <-> D-Mannose 6-phosphate [cytosol]
   Genes: LRLP16767_RS06440

43. Mannose 6-phosphate phosphatase (MN6PP)
   H2O + D-Mannose 6-phosphate -> D-Mannose + Phosphate  (cytosol)
   Genes: LRLP16767_RS05805 or LRLP16767_RS09390 or b1727_missing or b3826_missing
   Rhea 28554, 28555; MetaNetX MNXR101671

44. propanediol dehydratase (PPDD), EC 4.2.1.28
   (R)-Propane-1,2-diol -> H2O + Propanal  (cytosol)
   Genes: LRLP16767_RS09100 and LRLP16767_RS09105 and LRLP16767_RS09110

45. Phosphate acetyltransferase (PTA2), EC 2.3.1.222, 2.3.1.8
   Phosphate + Propanoyl-CoA -> CoA + Propanoyl phosphate  (cytosol)
   Genes: LRLP16767_RS10015 or LRLP16767_RS09075
   Rhea 28046, 28047; KEGG R00921; MetaNetX MNXR102416

46. L-ribulose-phosphate 4-epimerase (RBP4E), EC 5.1.3.4
   L-Ribulose 5-phosphate <-> D-Xylulose 5-phosphate  (cytosol)
   Genes: b4198_missing or LRLP16767_RS09430 or b3583_missing
   Rhea 22368, 22369; KEGG R05850; MetaNetX MNXR103434

47. alpha-glucoside glucohydrolase (SUCR), EC 2.4.1.10, 2.4.1.4, 2.4.1.9
   H2O [cytosol] + Sucrose [default] -> D-Fructose [cytosol] + D-Glucose [cytosol]
   Genes: LRLP16767_RS07140

48. Trehalose-6-phosphate hydrolase (TRE6PH), EC 3.2.1.122, 3.2.1.93
   H2O + Alpha,alpha'-Trehalose 6-phosphate -> D-Glucose 6-phosphate + D-Glucose  (cytosol)
   Genes: LRLP16767_RS04615
   Rhea 23008, 23009; KEGG R00837, R06113; MetaNetX MNXR104925

49. UDPglucose 4-epimerase (UDPG4E), EC 5.1.3.2
   UDPglucose <-> UDPgalactose  (cytosol)
   Genes: LRLP16767_RS08730 or lp_1200_missing or lp_2105_missing or lp_3481_missing
   Rhea 22168, 22169; KEGG R00291; MetaNetX MNXR105057

50. Ureidoglycolate dehydrogenase (URDGLYCD), EC 1.1.1.154, 1.1.1.350
   NAD+ + (-)-Ureidoglycolate -> H+ + NADH + Oxalureate  (cytosol)
   Genes: LRLP16767_RS04910
   Rhea 15329, 15330; KEGG R02935; MetaNetX MNXR105152

51. Uridine hydrolase (URIH), EC 3.2.2.3
   H2O + Uridine -> D-Ribose + Uracil  (cytosol)
   Genes: LRLP16767_RS00720 or b2162_missing or LRLP16767_RS03830
   Rhea 15577, 15578; KEGG R01080; MetaNetX MNXR105161

52. Xylulokinase (XYLK), EC 2.7.1.17
   ATP + D-Xylulose -> ADP + H+ + D-Xylulose 5-phosphate  (cytosol)
   Genes: (b0063_missing or LRLP16767_RS05345) or LRLP16767_RS07790
   Rhea 10964, 10965; KEGG R01639; MetaNetX MNXR105255